D-Alanine metabolism in Francisella tularensis subsp. tularensis TI0902
Subsystem of Path2Models BMID000000141413, a genome-scale metabolic model of Francisella tularensis subsp. tularensis TI0902. It holds 2 reactions and 2 genes.
The model assigns no subsystems; reactions are grouped by the KEGG pathway of their KEGG reaction, so a group may be only a fragment of its pathway. Arrows are two-way because the pipeline did not curate directions.

- H(+) + D-alanyl-D-alanine + ADP + phosphate <-> 2 D-alanine zwitterion + ATP in the intracellular. D-alanine:D-alanine ligase (ADP-forming) (EC 6.3.2.4), encoded by FTV_0174. KEGG R01150.
- D-alanine zwitterion <-> L-alanine zwitterion in the intracellular. alanine racemase (EC 5.1.1.1), encoded by FTV_0534. KEGG R00401.

Genes: FTV_0174, FTV_0534